One subsystem of Pseudomonas_aeruginosa_T38079_SEED_model (liaochen1988/Source_code_for_Pseudomonas_Metabolomics_Paper), a genome-scale metabolic model of Pseudomonas aeruginosa: 14 reactions and 19 genes.
The model file names no subsystems; reactions are grouped by the subsystem or pathway that their identifiers have in BiGG, VMH, KEGG or MetaCyc, so a group may be only a fragment of its pathway.

reaction | equation | compartment | EC | gene rule | PMID
rxn01203 | 2,4-Dihydroxyhept-2-enedioate -> Pyruvate + 4-Oxobutanoate | cytosol_0 | 4.1.2.- | fig|287.6628.peg.863 | -
Homogentisate:oxygen 1,2-oxidoreductase (decyclizing) | O2 + Homogentisate <-> H+ + 4-Maleylacetoacetate | cytosol_0 | 1.13.11.5 | fig|287.6628.peg.3350 | -
3-Hydroxyphenylacetate,NADH:oxygen oxidoreductase (3-hydroxylating) | NADH + O2 + H+ + 3-Hydroxyphenylacetate -> H2O + NAD + Homoprotocatechuate | cytosol_0 | 1.14.13.3, 1.14.14.9 | fig|287.6628.peg.2968 or fig|287.6628.peg.896 | -
3,4-Dihydroxyphenylacetate:oxygen 2,3-oxidoreductase (decyclizing) | O2 + Homoprotocatechuate -> H+ + 5-Carboxymethyl-2-hydroxymuconic semialdehyde | cytosol_0 | 1.13.11.15 | fig|287.6628.peg.867 or fig|287.6628.peg.867 | -
5-carboxymethyl-2-hydroxymuconic-semialdehyde:NAD+ oxidoreductase | H2O + NAD + 5-Carboxymethyl-2-hydroxymuconic semialdehyde -> NADH + 2 H+ + 5-Carboxymethyl-2-hydroxymuconate | cytosol_0 | 1.1.1.312, 1.2.1.45, 1.2.1.60 | fig|287.6628.peg.868 | -
5 Carboxymethyl 2 hydroxymuconate delta2 delta4 2 oxo delta3 isomerase | 5-Carboxymethyl-2-hydroxymuconate <-> 5-Carboxy-2-oxohept-3-enedioate | cytosol_0 | 5.3.3.10 | fig|287.6628.peg.866 | -
5-Oxopent-3-ene-1,2,5-tricarboxylate carboxy-lyase | H+ + 5-Carboxy-2-oxohept-3-enedioate -> CO2 + 2-Hydroxyhepta-2,4-dienedioate | cytosol_0 | 4.1.1.68 | fig|287.6628.peg.870 | -
rxn02885 | 2-Hydroxyhepta-2,4-dienedioate -> 2-Oxohept-3-enedioate | cytosol_0 | 5.3.2.M1, 5.3.3.- | fig|287.6628.peg.869 | -
L tyrosine carboxy lyase tyramine forming | H+ + L-Tyrosine -> CO2 + Tyramine | cytosol_0 | 4.1.1.25, 4.1.1.28 | fig|287.6628.peg.1329 or fig|287.6628.peg.1328 | -
rxn02883 | 2,4-Dihydroxyhept-2-enedioate -> H2O + 2-Oxohept-3-enedioate | cytosol_0 | 4.2.1.- | fig|287.6628.peg.864 | -
4-hydroxyphenylacetate,NADH:oxygen oxidoreductase (3-hydroxylating) | NADH + O2 + H+ + 4-Hydroxyphenylacetate -> H2O + NAD + Homoprotocatechuate | cytosol_0 | 1.14.13.3, 1.14.14.9 | fig|287.6628.peg.896 or fig|287.6628.peg.2968 | -
3 4 Dihydroxy L phenylalanine carboxy lyase | H+ + L-Dopa <-> CO2 + Dopamine | cytosol_0 | 4.1.1.25, 4.1.1.28 | fig|287.6628.peg.1329 or fig|287.6628.peg.1328 | -
Gentisate:oxygen 1,2-oxidoreductase (decyclizing) | O2 + Gentisate <-> H+ + Maleylpyruvate | cytosol_0 | 1.13.11.4 | fig|287.6628.peg.2749 | -
3,4-Dihydroxyphenylethyleneglycol:NAD+ oxidoreductase | NAD + 3,4-Dihydroxyphenylethyleneglycol <-> NADH + H+ + 3,4-Dihydroxymandelaldehyde | cytosol_0 | 1.1.1.1 | fig|287.6628.peg.4262 or fig|287.6628.peg.2948 or fig|287.6628.peg.6039 or fig|287.6628.peg.3368 or fig|287.6628.peg.3207 or fig|287.6628.peg.6290 | -

Subsystem: Tyrosine metabolism